Bile acid metabolism in Bacteroides ovatus CL02T12C04
Subsystem of AGORA2 Bacteroides ovatus CL02T12C04, a genome-scale metabolic model of Bacteroides ovatus CL02T12C04, version 2.01. It holds 6 reactions and 1 gene.

1. 7alpha,12alpha-dihydroxy-3-oxochol-4-enoate hydro-lyase
   7alpha,12alpha-Dihydroxy-3-oxochol-4-enoate <-> Water + 12alpha-Hydroxy-3-oxochola-4,6-dienoate  (cytosol)
   Genes: eno

2. Glycochenodeoxycholate hydrolysis by bile salt hydrolase (EC 3.5.1.24), periplasmatic
   glycochenodeoxycholate + Water -> chenodeoxycholate + Glycine + proton  (periplasm)

3. Glycodeoxycholate hydrolysis by bile salt hydrolase (EC 3.5.1.24), periplasmatic
   Glycodeoxycholic Acid + Water -> deoxycholic acid + Glycine + proton  (periplasm)

4. Taurochenodeoxycholate hydrolysis by bile salt hydrolase (EC 3.5.1.24, EC 3.5.1.74), periplasmatic
   Water + taurochenodeoxycholate -> chenodeoxycholate + proton + Taurine  (periplasm)

5. Taurocholate hydrolysis by bile salt hydrolase (EC 3.5.1.24), periplasmatic
   Water + taurocholate -> Cholate + proton + Taurine  (periplasm)

6. Taurodeoxycholate hydrolysis by bile salt hydrolase (EC 3.5.1.24), periplasmatic
   Water + Taurodeoxycholic acid -> deoxycholic acid + Taurine  (periplasm)